Ascorbate and aldarate metabolism in Sphingobium sp. SYK-6
Subsystem of Path2Models BMID000000140477, a genome-scale metabolic model of Sphingobium sp. SYK-6. It holds 6 reactions and 9 genes.
The model assigns no subsystems; reactions are grouped by the KEGG pathway of their KEGG reaction, so a group may be only a fragment of its pathway. Arrows are two-way because the pipeline did not curate directions.

reaction | equation | compartment | EC | gene rule | PMID
MNXR24865_i: UDP-glucose:NAD+ 6-oxidoreductase | H2O + UDP-D-glucose(2-) + 2 NAD(+) ⇌ 3 H(+) + 2 NADH(2-) + UDP-alpha-D-glucuronate(3-) | intracellular | 1.1.1.22 | SLG_15960 or SLG_34210 or MetaCyc_GI2Q_1612_MONOMER or MetaCyc_GI2Q_3469_MONOMER | -
MNXR5652_i: L-Gulono-1,4-lactone lactonohydrolase | H2O + L-gulono-1,4-lactone ⇌ H(+) + L-gulonate | intracellular | 3.1.1.17, 3.1.1.25 | SLG_04800 or MetaCyc_GI2Q_190_MONOMER or MetaCyc_GI2Q_485_MONOMER | -
MNXR7131_i: 2-Dehydro-3-deoxy-L-arabinonate hydro-lyase | H2O + 2,5-dioxopentanoate ⇌ 2-dehydro-3-deoxy-L-arabinonate | intracellular | 4.2.1.43 | - | -
MNXR7632_i: L-Arabinonate hydro-lyase | L-arabinonate ⇌ 2-dehydro-3-deoxy-L-arabinonate + H2O | intracellular | 4.2.1.25 | MetaCyc_GI2Q_2488_MONOMER | -
MNXR6260_i: L-Arabinono-1,4-lactone lactonohydrolase | H(+) + L-arabinonate ⇌ L-arabinono-1,4-lactone + H2O | intracellular | 3.1.1.15 | - | -
MNXR5727_i: 2,5-dioxopentanoate:NADP+ 5-oxidoreductase | H2O + NADP(+) + 2,5-dioxopentanoate ⇌ 2 H(+) + 2-oxoglutarate + NADPH | intracellular | 1.2.1.-, 1.2.1.26, 1.2.1.3 | MetaCyc_GI2Q_1845_MONOMER | -

Genes: SLG_15960, SLG_34210, MetaCyc_GI2Q_1612_MONOMER, MetaCyc_GI2Q_3469_MONOMER, SLG_04800, MetaCyc_GI2Q_190_MONOMER, MetaCyc_GI2Q_485_MONOMER, MetaCyc_GI2Q_2488_MONOMER, MetaCyc_GI2Q_1845_MONOMER